Pathway: Microbial metabolism in diverse environments - Anopheles funestus (African malaria mosquito)
KEGG pathway afun01120
Organism: Anopheles funestus (African malaria mosquito) (Eukaryotes > Animals > Insects > Diptera)
The steps and any description are KEGG's general ones. This genome's genes are matched to them by orthology.
Class: Pathway map

Pentose phosphate pathway (Pentose phosphate cycle) (module M00004, complete in this genome)
1. beta-D-Glucose 6-phosphate <=> D-Glucono-1,5-lactone 6-phosphate. beta-D-Glucose 6-phosphate + NADP+ <=> D-Glucono-1,5-lactone 6-phosphate + NADPH + H+ (R02736, EC 1.1.1.363, 1.1.1.49). Catalysed by glucose-6-phosphate 1-dehydrogenase: Zw (125767020). Alternatively: beta-D-Glucose 6-phosphate + NAD+ <=> D-Glucono-1,5-lactone 6-phosphate + NADH + H+ (R10907, EC 1.1.1.363). Catalysed by glucose-6-phosphate 1-dehydrogenase: Zw.
2. D-Glucono-1,5-lactone 6-phosphate <=> 6-Phospho-D-gluconate. D-Glucono-1,5-lactone 6-phosphate + H2O <=> 6-Phospho-D-gluconate (R02035, EC 3.1.1.31). Catalysed by 6-phosphogluconolactonase: 125767081.
3. 6-Phospho-D-gluconate <=> D-Ribulose 5-phosphate. 6-Phospho-D-gluconate + NADP+ <=> D-Ribulose 5-phosphate + CO2 + NADPH + H+ (R01528, EC 1.1.1.44). Catalysed by 6-phosphogluconate dehydrogenase: Pgd (125761282). Alternatively: 6-Phospho-D-gluconate + NAD+ <=> D-Ribulose 5-phosphate + CO2 + NADH + H+ (R10221, EC 1.1.1.343). Catalysed by 6-phosphogluconate dehydrogenase: Pgd.
4. D-Ribulose 5-phosphate <=> D-Xylulose 5-phosphate (R01529, EC 5.1.3.1). Catalysed by ribulose-phosphate 3-epimerase: Rpe (125768911).
5. From the product of step 3: D-Ribulose 5-phosphate <=> D-Ribose 5-phosphate. D-Ribose 5-phosphate <=> D-Ribulose 5-phosphate (R01056, EC 5.3.1.6). Catalysed by ribose 5-phosphate isomerase A: Rpi (125767503).
6. D-Ribose 5-phosphate + D-Xylulose 5-phosphate <=> Sedoheptulose 7-phosphate + D-Glyceraldehyde 3-phosphate. Sedoheptulose 7-phosphate + D-Glyceraldehyde 3-phosphate <=> D-Ribose 5-phosphate + D-Xylulose 5-phosphate (R01641, EC 2.2.1.1). Catalysed by transketolase: 125768502.
7. Sedoheptulose 7-phosphate + D-Glyceraldehyde 3-phosphate <=> D-Erythrose 4-phosphate + D-Fructose 6-phosphate (R08575, EC 2.2.1.2). Catalysed by transaldolase: Taldo (125767988).
8. D-Erythrose 4-phosphate + D-Xylulose 5-phosphate <=> D-Fructose 6-phosphate + D-Glyceraldehyde 3-phosphate. D-Fructose 6-phosphate + D-Glyceraldehyde 3-phosphate <=> D-Erythrose 4-phosphate + D-Xylulose 5-phosphate (R01067, EC 2.2.1.1). Catalysed by transketolase: 125768502.
9. D-Fructose 6-phosphate <=> alpha-D-Glucose 6-phosphate. alpha-D-Glucose 6-phosphate <=> D-Fructose 6-phosphate (R13199, EC 5.3.1.9). Catalysed by glucose-6-phosphate isomerase: Pgi (125767022).
10. alpha-D-Glucose 6-phosphate <=> beta-D-Glucose 6-phosphate (R02739, EC 5.1.3.15, 5.3.1.9). Catalysed by glucose-6-phosphate 1-epimerase: 125765599; glucose-6-phosphate isomerase: Pgi.

Reductive pentose phosphate cycle (Calvin cycle) (module M00165, partly present)
1. CO2 + D-Ribulose 1,5-bisphosphate <=> 3-Phospho-D-glycerate. Reaction R00024. No gene is listed for this step.
2. 3-Phospho-D-glycerate <=> 3-Phospho-D-glyceroyl phosphate. ATP + 3-Phospho-D-glycerate <=> ADP + 3-Phospho-D-glyceroyl phosphate (R01512, EC 2.7.2.3). Catalysed by phosphoglycerate kinase: Pgk (125760604).
3. 3-Phospho-D-glyceroyl phosphate <=> D-Glyceraldehyde 3-phosphate. D-Glyceraldehyde 3-phosphate + Orthophosphate + NAD+ <=> 3-Phospho-D-glyceroyl phosphate + NADH + H+ (R01061, EC 1.2.1.12). Catalysed by glyceraldehyde 3-phosphate dehydrogenase (phosphorylating): 125762446.
4. D-Glyceraldehyde 3-phosphate <=> Glycerone phosphate (R01015, EC 5.3.1.1). Catalysed by triosephosphate isomerase (TIM): Tpi (125774876).
5. D-Glyceraldehyde 3-phosphate + Glycerone phosphate <=> D-Fructose 1,6-bisphosphate. D-Fructose 1,6-bisphosphate <=> Glycerone phosphate + D-Glyceraldehyde 3-phosphate (R01068, EC 4.1.2.13). Catalysed by fructose-bisphosphate aldolase, class I: Ald1 (125765094).
6. D-Fructose 1,6-bisphosphate <=> D-Fructose 6-phosphate. Reaction R00762. No gene is listed for this step.
7. D-Fructose 6-phosphate + D-Glyceraldehyde 3-phosphate <=> D-Erythrose 4-phosphate + D-Xylulose 5-phosphate. Reaction R01067 (125768502), as in step 8 of module M00004.
8. D-Erythrose 4-phosphate + Glycerone phosphate <=> Sedoheptulose 1,7-bisphosphate. Sedoheptulose 1,7-bisphosphate <=> Glycerone phosphate + D-Erythrose 4-phosphate (R01829, EC 4.1.2.13). Catalysed by fructose-bisphosphate aldolase, class I: Ald1.
9. From the product of step 7: D-Erythrose 4-phosphate + D-Fructose 6-phosphate <=> Sedoheptulose 7-phosphate + D-Glyceraldehyde 3-phosphate. Reaction R08575 (Taldo), as in step 7 of module M00004.
10. From the product of step 8: Sedoheptulose 1,7-bisphosphate <=> Sedoheptulose 7-phosphate. Reaction R01845. No gene is listed for this step.
11. Sedoheptulose 7-phosphate + D-Glyceraldehyde 3-phosphate <=> D-Ribose 5-phosphate + D-Xylulose 5-phosphate. Reaction R01641 (125768502), as in step 6 of module M00004.
12. D-Ribose 5-phosphate <=> D-Ribulose 5-phosphate. Reaction R01056 (Rpi), as in step 5 of module M00004.
13. From the product of step 11: D-Xylulose 5-phosphate <=> D-Ribulose 5-phosphate. Reaction R01529 (Rpe), as in step 4 of module M00004.
14. D-Ribulose 5-phosphate <=> D-Ribulose 1,5-bisphosphate. Reaction R01523. No gene is listed for this step.

Further reactions
  Acetyl-CoA <=> Malonyl-CoA. ATP + Acetyl-CoA + HCO3- <=> ADP + Orthophosphate + Malonyl-CoA (R00742, EC 6.4.1.2). Catalysed by acetyl-CoA carboxylase / biotin carboxylase 1: ACC (125771861).
  3-Hydroxypropionyl-CoA <=> Propenoyl-CoA. 3-Hydroxypropionyl-CoA <=> Propenoyl-CoA + H2O (R03045, EC 4.2.1.17). Catalysed by enoyl-CoA hydratase: Echs1 (125770248); enoyl-CoA hydratase / long-chain 3-hydroxyacyl-CoA dehydrogenase: Mtpalpha (125761799).
  Succinate <=> Fumarate. Quinone + Succinate <=> Hydroquinone + Fumarate (R02164, EC 1.3.5.1). Catalysed by succinate dehydrogenase (ubiquinone) flavoprotein subunit: SdhA (125772350); succinate dehydrogenase (ubiquinone) iron-sulfur subunit: SdhB (125771334); succinate dehydrogenase (ubiquinone) cytochrome b560 subunit: 125771923; succinate dehydrogenase (ubiquinone) membrane anchor subunit: SdhD (125765891).
  Fumarate <=> (S)-Malate. (S)-Malate <=> Fumarate + H2O (R01082, EC 4.2.1.2). Catalysed by fumarate hydratase, class II: 125760903.
  Crotonoyl-CoA <=> (S)-3-Hydroxybutanoyl-CoA. (S)-3-Hydroxybutanoyl-CoA <=> Crotonoyl-CoA + H2O (R03026, EC 4.2.1.17). Catalysed by enoyl-CoA hydratase: Echs1; enoyl-CoA hydratase / long-chain 3-hydroxyacyl-CoA dehydrogenase: Mtpalpha.
  (S)-3-Hydroxybutanoyl-CoA <=> Acetoacetyl-CoA. (S)-3-Hydroxybutanoyl-CoA + NAD+ <=> Acetoacetyl-CoA + NADH + H+ (R01975, EC 1.1.1.35). Catalysed by 3-hydroxyacyl-CoA dehydrogenase: 125770920.
  Acetoacetyl-CoA <=> Acetyl-CoA. 2 Acetyl-CoA <=> CoA + Acetoacetyl-CoA (R00238, EC 2.3.1.9). Catalysed by acetyl-CoA C-acetyltransferase: Acat2 (125760435), Acat1 (125771648).
  Pyruvate <=> Oxaloacetate. ATP + Pyruvate + HCO3- <=> ADP + Orthophosphate + Oxaloacetate (R00344, EC 6.4.1.1). Catalysed by pyruvate carboxylase: PCB (125771603).
  Oxaloacetate <=> (S)-Malate. (S)-Malate + NAD+ <=> Oxaloacetate + NADH + H+ (R00342, EC 1.1.1.37). Catalysed by malate dehydrogenase: Mdh1 (125763520); malate dehydrogenase: Mdh2 (125760920).
  2-Oxoglutarate <=> Isocitrate. Isocitrate + NADP+ <=> 2-Oxoglutarate + CO2 + NADPH + H+ (R00267, EC 1.1.1.42). Catalysed by isocitrate dehydrogenase: 125763858, Idh (125767662).
  Isocitrate <=> cis-Aconitate. Isocitrate <=> cis-Aconitate + H2O (R01900, EC 4.2.1.3). Catalysed by aconitate hydratase: 125763410, 125771281.
  cis-Aconitate <=> Citrate. Citrate <=> cis-Aconitate + H2O (R01325, EC 4.2.1.3). Catalysed by aconitate hydratase: 125763410, 125771281.
  Citrate <=> Acetyl-CoA. ATP + Citrate + CoA <=> ADP + Orthophosphate + Acetyl-CoA + Oxaloacetate (R00352, EC 2.3.3.8). Catalysed by ATP citrate (pro-S)-lyase: ATPCL (125762607).
  Oxaloacetate + Acetyl-CoA <=> Citrate. Citrate + CoA <=> Acetyl-CoA + H2O + Oxaloacetate (R00351, EC 2.3.3.1). Catalysed by citrate synthase: kdn (125768388).
  Isocitrate <=> Oxalosuccinate. Isocitrate + NADP+ <=> Oxalosuccinate + NADPH + H+ (R01899, EC 1.1.1.42). Catalysed by isocitrate dehydrogenase: 125763858, Idh.
  Oxalosuccinate <=> 2-Oxoglutarate. Oxalosuccinate <=> 2-Oxoglutarate + CO2 (R00268, EC 1.1.1.42). Catalysed by isocitrate dehydrogenase: 125763858, Idh.
  2-Oxoglutarate <=> L-Glutamate. L-Glutamate + NADP+ + H2O <=> 2-Oxoglutarate + Ammonia + NADPH + H+ (R00248, EC 1.4.1.3). Catalysed by glutamate dehydrogenase (NAD(P)+): Gdh (125760796), bb8 (125774636).
  Glutaryl-CoA <=> Crotonoyl-CoA. Glutaryl-CoA + Electron-transferring flavoprotein <=> Crotonoyl-CoA + Reduced electron-transferring flavoprotein + CO2 (R02488, EC 1.3.8.6). Catalysed by glutaryl-CoA dehydrogenase: 125762440.
  Glycine <=> L-Serine. 5,10-Methylenetetrahydrofolate + Glycine + H2O <=> Tetrahydrofolate + L-Serine (R00945, EC 2.1.2.1). Catalysed by glycine hydroxymethyltransferase: Shmt (125768413).
  L-Serine <=> Hydroxypyruvate. L-Serine + Glyoxylate <=> Hydroxypyruvate + Glycine (R00588, EC 2.6.1.45). Catalysed by alanine-glyoxylate transaminase / serine-glyoxylate transaminase / serine-pyruvate transaminase: Agxt (125761676), 125768297.
  Hydroxypyruvate <=> D-Glycerate. D-Glycerate + NAD+ <=> Hydroxypyruvate + NADH + H+ (R01388, EC 1.1.1.81). Catalysed by glyoxylate/hydroxypyruvate reductase: 125762444, 125762445, 125765092.
  D-Glycerate <=> 2-Phospho-D-glycerate. D-Glycerate + ATP <=> 2-Phospho-D-glycerate + ADP (R08572, EC 2.7.1.165). Catalysed by glycerate 2-kinase: 125766242.
  2-Phospho-D-glycerate <=> Phosphoenolpyruvate. 2-Phospho-D-glycerate <=> Phosphoenolpyruvate + H2O (R00658, EC 4.2.1.11). Catalysed by enolase 1/2/3: Eno (125762790).
  5-Carboxy-2-pentenoyl-CoA <=> (3S)-3-Hydroxyadipyl-CoA. 5-Carboxy-2-pentenoyl-CoA + H2O <=> (3S)-3-Hydroxyadipyl-CoA (R06942, EC 4.2.1.17). Catalysed by enoyl-CoA hydratase: Echs1; enoyl-CoA hydratase / long-chain 3-hydroxyacyl-CoA dehydrogenase: Mtpalpha.
  (3S)-3-Hydroxyadipyl-CoA <=> 3-Oxoadipyl-CoA. (3S)-3-Hydroxyadipyl-CoA + NAD+ <=> 3-Oxoadipyl-CoA + NADH + H+ (R06941, EC 1.1.1.35). Catalysed by 3-hydroxyacyl-CoA dehydrogenase: 125770920.
  Oxaloacetate <=> L-Aspartate. L-Aspartate + 2-Oxoglutarate <=> Oxaloacetate + L-Glutamate (R00355, EC 2.6.1.1). Catalysed by aspartate aminotransferase, cytoplasmic: Got1 (125761289); aspartate aminotransferase, mitochondrial: Got2 (125762531).
  Pyruvate <=> L-Alanine. L-Alanine + 2-Oxoglutarate <=> Pyruvate + L-Glutamate (R00258, EC 2.6.1.2). Catalysed by alanine transaminase: 125772872.
  Acetate <=> Acetyl-CoA. ATP + Acetate + CoA <=> AMP + Diphosphate + Acetyl-CoA (R00235, EC 6.2.1.1). Catalysed by acetyl-CoA synthetase: AcCoAS (125769379).
  Formate + Tetrahydrofolate <=> 10-Formyltetrahydrofolate. Tetrahydrofolate + Formate + ATP <=> ADP + Orthophosphate + 10-Formyltetrahydrofolate (R00943, EC 6.3.4.3). Catalysed by methylenetetrahydrofolate dehydrogenase (NADP+) / methenyltetrahydrofolate cyclohydrolase / formyltetrahydrofolate synthetase: pug (125763042).
  10-Formyltetrahydrofolate <=> 5,10-Methenyltetrahydrofolate. 5,10-Methenyltetrahydrofolate + H2O <=> 10-Formyltetrahydrofolate + H+ (R01655, EC 3.5.4.9). Catalysed by methylenetetrahydrofolate dehydrogenase (NADP+) / methenyltetrahydrofolate cyclohydrolase / formyltetrahydrofolate synthetase: pug.
  5,10-Methenyltetrahydrofolate <=> 5,10-Methylenetetrahydrofolate. 5,10-Methylenetetrahydrofolate + NADP+ <=> 5,10-Methenyltetrahydrofolate + NADPH (R01220, EC 1.5.1.5). Catalysed by methylenetetrahydrofolate dehydrogenase (NADP+) / methenyltetrahydrofolate cyclohydrolase / formyltetrahydrofolate synthetase: pug.
  (2R)-3-Sulfolactate <=> 3-Sulfopyruvate. (2R)-3-Sulfolactate + NAD+ <=> 3-Sulfopyruvate + NADH + H+ (R07136, EC 1.1.1.37). Catalysed by malate dehydrogenase: Mdh1; malate dehydrogenase: Mdh2.
  3-Oxopropanoate <=> Acetyl-CoA. 3-Oxopropanoate + CoA + NAD+ <=> Acetyl-CoA + CO2 + NADH + H+ (R00705, EC 1.2.1.18, 1.2.1.27). Catalysed by malonate-semialdehyde dehydrogenase (acetylating) / methylmalonate-semialdehyde dehydrogenase: 125765039.
  3-Oxopropanoate <=> Acetyl-CoA. 3-Oxopropanoate + CoA + NADP+ <=> Acetyl-CoA + CO2 + NADPH + H+ (R00706, EC 1.2.1.18). Catalysed by malonate-semialdehyde dehydrogenase (acetylating) / methylmalonate-semialdehyde dehydrogenase: 125765039.
  D-Fructose 6-phosphate <=> D-Fructose 1,6-bisphosphate. ATP + D-Fructose 6-phosphate <=> ADP + D-Fructose 1,6-bisphosphate (R00756, EC 2.7.1.11). Catalysed by 6-phosphofructokinase 1: Pfk (125771627).
  (S)-Malate <=> Pyruvate + CO2. (S)-Malate + NADP+ <=> Pyruvate + CO2 + NADPH + H+ (R00216, EC 1.1.1.40). Catalysed by malate dehydrogenase (oxaloacetate-decarboxylating)(NADP+): Men-b (125761267), Men (125771174).
  Sulfate <=> Adenylyl sulfate. ATP + Sulfate <=> Diphosphate + Adenylyl sulfate (R00529, EC 2.7.7.4). Catalysed by 3'-phosphoadenosine 5'-phosphosulfate synthase: Papss (125764634).
  Adenylyl sulfate <=> 3'-Phosphoadenylyl sulfate. ATP + Adenylyl sulfate <=> ADP + 3'-Phosphoadenylyl sulfate (R00509, EC 2.7.1.25). Catalysed by 3'-phosphoadenosine 5'-phosphosulfate synthase: Papss.
  Acetaldehyde <=> Acetate. Acetaldehyde + NAD+ + H2O <=> Acetate + NADH + H+ (R00710, EC 1.2.1.3). Catalysed by aldehyde dehydrogenase (NAD+): 125761710, Aldh (125762067), 125766128; aldehyde dehydrogenase family 7 member A1: Aldh7A1 (125772824).
  Acetaldehyde <=> Acetate. Acetaldehyde + NADP+ + H2O <=> Acetate + NADPH + H+ (R00711, EC 1.2.1.5). Catalysed by aldehyde dehydrogenase (NAD(P)+): Aldh-III (125768851).
  Glycolate <=> Glyoxylate. Glycolate + NADP+ <=> Glyoxylate + NADPH + H+ (R00465, EC 1.1.1.79). Catalysed by glyoxylate/hydroxypyruvate reductase: 125762444, 125762445, 125765092.
  Glycolate <=> Glyoxylate. Glycolate + Oxygen <=> Glyoxylate + Hydrogen peroxide (R00475, EC 1.1.3.15). Catalysed by (S)-2-hydroxy-acid oxidase: Hao (125767957), 125769967.
  3-Hydroxypropanoate <=> 3-Oxopropanoate. 3-Hydroxypropanoate + NAD+ <=> 3-Oxopropanoate + NADH + H+ (R01608, EC 1.1.1.59). Catalysed by 3-hydroxyisobutyrate/3-hydroxypropionate dehydrogenase: 125772222.
  Succinate <=> Succinyl-CoA. ITP + Succinate + CoA <=> IDP + Orthophosphate + Succinyl-CoA (R00727, EC 6.2.1.4). Catalysed by succinyl-CoA synthetase alpha subunit: 125760438; succinyl-CoA synthetase beta subunit: ScsbetaG (125760805), ScsbetaA (125769592).
  Fumarate + Acetoacetate <=> 4-Fumarylacetoacetate. Acetoacetate + Fumarate <=> 4-Fumarylacetoacetate + H2O (R01364, EC 3.7.1.2). Catalysed by fumarylacetoacetase: Faa (125771476).
  Pyruvate <=> Phosphoenolpyruvate. ATP + Pyruvate <=> ADP + Phosphoenolpyruvate (R00200, EC 2.7.1.40). Catalysed by pyruvate kinase: 125774612.
  Pyruvate <=> Acetyl-CoA. Pyruvate + CoA + NAD+ <=> Acetyl-CoA + CO2 + NADH + H+ (R00209, EC 1.2.1.104). Catalysed by pyruvate dehydrogenase E1 component subunit alpha: 125762392, 125770469; pyruvate dehydrogenase E1 component subunit beta: Pdhb (125769915); dihydrolipoyl dehydrogenase: 125767405; pyruvate dehydrogenase E2 component (dihydrolipoyllysine-residue acetyltransferase): muc (125766240).
  Succinate semialdehyde <=> Succinate. Succinate semialdehyde + NAD+ + H2O <=> Succinate + NADH + H+ (R00713, EC 1.2.1.24). Catalysed by succinate-semialdehyde dehydrogenase: Ssadh (125763243).
  Oxaloacetate <=> Phosphoenolpyruvate. GTP + Oxaloacetate <=> GDP + Phosphoenolpyruvate + CO2 (R00431, EC 4.1.1.32). Catalysed by phosphoenolpyruvate carboxykinase (GTP): Pepck1 (125762575).
  Oxaloacetate <=> Phosphoenolpyruvate. ITP + Oxaloacetate <=> IDP + Phosphoenolpyruvate + CO2 (R00726, EC 4.1.1.32). Catalysed by phosphoenolpyruvate carboxykinase (GTP): Pepck1.
  L-Glutamate <=> L-Glutamine. 2 L-Glutamate + NAD+ <=> L-Glutamine + 2-Oxoglutarate + NADH + H+ (R00093, EC 1.4.1.14). Catalysed by glutamate synthase (NADH): 125772032.
  L-Glutamate <=> 2-Oxoglutarate. L-Glutamate + NAD+ + H2O <=> 2-Oxoglutarate + Ammonia + NADH + H+ (R00243, EC 1.4.1.3). Catalysed by glutamate dehydrogenase (NAD(P)+): Gdh, bb8.
  2-Oxoglutarate <=> Succinyl-CoA. 2-Oxoglutarate + CoA + NAD+ <=> Succinyl-CoA + CO2 + NADH + H+ (R08549, EC 1.2.1.105). Catalysed by 2-oxoglutarate dehydrogenase E1 component: 125771944; dihydrolipoyl dehydrogenase: 125767405; 2-oxoglutarate dehydrogenase E2 component (dihydrolipoamide succinyltransferase): 125765047.
  L-Glutamate <=> 4-Aminobutanoate. L-Glutamate <=> 4-Aminobutanoate + CO2 (R00261, EC 4.1.1.15). Catalysed by glutamate decarboxylase: Gad1 (125771468).
  4-Aminobutanoate <=> Succinate semialdehyde. 4-Aminobutanoate + 2-Oxoglutarate <=> Succinate semialdehyde + L-Glutamate (R01648, EC 2.6.1.19). Catalysed by 4-aminobutyrate aminotransferase / (S)-3-amino-2-methylpropionate transaminase: Gabat (125767649).
  L-Glutamate <=> L-Glutamyl-tRNA(Glu). tRNA(Glu) + L-Glutamate + ATP <=> L-Glutamyl-tRNA(Glu) + Diphosphate + AMP (R05578, EC 6.1.1.17). Catalysed by glutamyl-tRNA synthetase: GluRS-m (125765031); bifunctional glutamyl/prolyl-tRNA synthetase: GluProRS (125764665).
  5-Aminolevulinate <=> Porphobilinogen. 2 5-Aminolevulinate <=> Porphobilinogen + 2 H2O (R00036, EC 4.2.1.24). Catalysed by porphobilinogen synthase: 125771238.
  Porphobilinogen <=> Hydroxymethylbilane. 4 Porphobilinogen + H2O <=> Hydroxymethylbilane + 4 Ammonia (R00084, EC 2.5.1.61). Catalysed by hydroxymethylbilane synthase: l(3)02640 (125767328).
  Hydroxymethylbilane <=> Uroporphyrinogen III. Hydroxymethylbilane <=> Uroporphyrinogen III + H2O (R03165, EC 4.2.1.75). Catalysed by uroporphyrinogen-III synthase: Uros1 (125765710).
  Isocitrate <=> 2-Oxoglutarate. Isocitrate + NAD+ <=> 2-Oxoglutarate + CO2 + NADH + H+ (R00709, EC 1.1.1.41). Catalysed by isocitrate dehydrogenase (NAD+): Idh3b (125761812), Idh3g (125765953), Idh3a (125774716).
  3-Phospho-D-glycerate <=> 3-Phosphonooxypyruvate. 3-Phospho-D-glycerate + NAD+ <=> 3-Phosphonooxypyruvate + NADH + H+ (R01513, EC 1.1.1.95). Catalysed by D-3-phosphoglycerate dehydrogenase / 2-oxoglutarate reductase: 125761509.
  D-Ribose 5-phosphate <=> 5-Phospho-alpha-D-ribose 1-diphosphate. ATP + D-Ribose 5-phosphate <=> AMP + 5-Phospho-alpha-D-ribose 1-diphosphate (R01049, EC 2.7.6.1). Catalysed by ribose-phosphate pyrophosphokinase: Prps (125770465).
  L-2-Aminoadipate 6-semialdehyde <=> L-2-Aminoadipate. L-2-Aminoadipate 6-semialdehyde + NAD+ + H2O <=> L-2-Aminoadipate + NADH + H+ (R03102, EC 1.2.1.31). Catalysed by aldehyde dehydrogenase family 7 member A1: Aldh7A1.
  L-2-Aminoadipate 6-semialdehyde <=> L-2-Aminoadipate. L-2-Aminoadipate 6-semialdehyde + NADP+ + H2O <=> L-2-Aminoadipate + NADPH + H+ (R03103, EC 1.2.1.31). Catalysed by aldehyde dehydrogenase family 7 member A1: Aldh7A1.
  L-Serine <=> 5,10-Methylenetetrahydromethanopterin. L-Serine + 5,6,7,8-Tetrahydromethanopterin <=> 5,10-Methylenetetrahydromethanopterin + Glycine + H2O (R09099, EC 2.1.2.1). Catalysed by glycine hydroxymethyltransferase: Shmt.
  2-Phospho-D-glycerate <=> 3-Phospho-D-glycerate (R01518, EC 5.4.2.11). Catalysed by 2,3-bisphosphoglycerate-dependent phosphoglycerate mutase: 125763024, 125763114.
  alpha-D-Glucose 6-phosphate <=> beta-D-Fructose 6-phosphate (R02740, EC 5.3.1.9). Catalysed by glucose-6-phosphate isomerase: Pgi.
  Homogentisate <=> 4-Maleylacetoacetate. Homogentisate + Oxygen <=> 4-Maleylacetoacetate (R02519, EC 1.13.11.5). Catalysed by homogentisate 1,2-dioxygenase: hgo (125762439).
  4-Maleylacetoacetate <=> 4-Fumarylacetoacetate (R03181, EC 5.2.1.2). Catalysed by maleylacetoacetate isomerase: 125764152.
  3-Fumarylpyruvate <=> Fumarate + Pyruvate. 3-Fumarylpyruvate + H2O <=> Fumarate + Pyruvate (R01085, EC 3.7.1.5). Catalysed by acylpyruvate hydrolase: 125760928.
  S-(Hydroxymethyl)glutathione <=> S-Formylglutathione. S-(Hydroxymethyl)glutathione + NAD+ <=> S-Formylglutathione + NADH + H+ (R06983, EC 1.1.1.284). Catalysed by S-(hydroxymethyl)glutathione dehydrogenase / alcohol dehydrogenase: Fdh (125769651).
  S-Formylglutathione <=> Formate. S-Formylglutathione + H2O <=> Formate + Glutathione (R00527, EC 3.1.2.12). Catalysed by S-formylglutathione hydrolase: 125764024.
  Xanthine <=> Urate. Xanthine + NAD+ + H2O <=> Urate + NADH + H+ (R02103, EC 1.17.1.4). Catalysed by xanthine dehydrogenase/oxidase: ry (125762820), 125762821, 125766941, 125766942, 125767865, 125767867, 125767868, 125770889, 125770891.
  Urate <=> 5-Hydroxyisourate. Urate + Oxygen + H2O <=> 5-Hydroxyisourate + Hydrogen peroxide (R02106, EC 1.7.3.3). Catalysed by urate oxidase: Uro (125775151).
  5-Hydroxyisourate <=> 5-Hydroxy-2-oxo-4-ureido-2,5-dihydro-1H-imidazole-5-carboxylate. 5-Hydroxyisourate + H2O <=> 5-Hydroxy-2-oxo-4-ureido-2,5-dihydro-1H-imidazole-5-carboxylate (R06601, EC 3.5.2.17). Catalysed by 5-hydroxyisourate hydrolase: 125774477.
  (S)-Allantoin <=> Allantoate. (S)-Allantoin + H2O <=> Allantoate (R02425, EC 3.5.2.5). Catalysed by allantoinase: 125771046.
  Allantoate <=> (S)-Ureidoglycolate + Urea. Allantoate + H2O <=> (S)-Ureidoglycolate + Urea (R02422, EC 3.5.3.4). Catalysed by allantoicase: 125761099.
  Ammonia <=> L-Glutamine. ATP + L-Glutamate + Ammonia <=> ADP + Orthophosphate + L-Glutamine (R00253, EC 6.3.1.2). Catalysed by glutamine synthetase: Gs1 (125764519), Gs2 (125765329).
  1,3,7-Trimethyluric acid <=> 3,6,8-Trimethylallantoin. 1,3,7-Trimethyluric acid + Oxygen + 2 H2O <=> 3,6,8-Trimethylallantoin + CO2 + Hydrogen peroxide (R07981, EC 1.7.3.3). Catalysed by urate oxidase: Uro.
  3'-Phosphoadenylyl sulfate <=> Adenylyl sulfate. 3'-Phosphoadenylyl sulfate + H2O <=> Adenylyl sulfate + Orthophosphate (R00508, EC 3.1.3.7). Catalysed by 3'(2'), 5'-bisphosphate nucleotidase: 125762559; Golgi-resident PAP phosphatase: 125763099.
  Sulfite <=> Sulfate. Sulfite + Oxygen + H2O <=> Sulfate + Hydrogen peroxide (R00533, EC 1.8.3.1). Catalysed by sulfite oxidase: shop (125771554).
  Hydrogen sulfide <=> S-Sulfanylglutathione. Hydrogen sulfide + Glutathione + Quinone <=> S-Sulfanylglutathione + Hydroquinone (R11929, EC 1.8.5.8). Catalysed by eukaryotic sulfide quinone oxidoreductase: Sqor (125764806).
  S-Sulfanylglutathione <=> Sulfite. S-Sulfanylglutathione + Oxygen + H2O <=> Glutathione + Sulfite (R08678, EC 1.13.11.18). Catalysed by sulfur dioxygenase: 125763106.
  Methanethiol <=> Hydrogen sulfide. Methanethiol + Oxygen + H2O <=> Hydrogen sulfide + Formaldehyde + Hydrogen peroxide (R01851, EC 1.8.3.4). Catalysed by methanethiol oxidase: 125767034.
  Thiosulfate <=> Sulfite. Thiosulfate + Cyanide ion <=> Sulfite + Thiocyanate (R01931, EC 2.8.1.1). Catalysed by thiosulfate/3-mercaptopyruvate sulfurtransferase: 125771498.
  D-Glucose 1-phosphate <=> UDP-glucose. UTP + D-Glucose 1-phosphate <=> Diphosphate + UDP-glucose (R00289, EC 2.7.7.9). Catalysed by UTP--glucose-1-phosphate uridylyltransferase: UGP (125764635).
  UDP-glucose <=> UDP-glucuronate. UDP-glucose + H2O + 2 NAD+ <=> UDP-glucuronate + 2 NADH + 2 H+ (R00286, EC 1.1.1.22). Catalysed by UDPglucose 6-dehydrogenase: sgl (125771687).
  O-Phospho-L-serine <=> L-Serine. O-Phospho-L-serine + H2O <=> L-Serine + Orthophosphate (R00582, EC 3.1.3.3). Catalysed by phosphoserine phosphatase: aay (125770557).
  Ethanol <=> Acetaldehyde. Ethanol + NADP+ <=> Acetaldehyde + NADPH + H+ (R00746, EC 1.1.1.2). Catalysed by alcohol dehydrogenase (NADP+): 125775103.
  Ethanol <=> Acetaldehyde. Ethanol + NAD+ <=> Acetaldehyde + NADH + H+ (R00754, EC 1.1.1.1). Catalysed by S-(hydroxymethyl)glutathione dehydrogenase / alcohol dehydrogenase: Fdh.
  D-Fructose <=> D-Fructose 1-phosphate. ATP + D-Fructose <=> ADP + D-Fructose 1-phosphate (R00866, EC 2.7.1.3). Catalysed by ketohexokinase: 125764827.
  D-Fructose 1-phosphate <=> Glycerone phosphate. D-Fructose 1-phosphate <=> Glycerone phosphate + D-Glyceraldehyde (R02568, EC 4.1.2.13). Catalysed by fructose-bisphosphate aldolase, class I: Ald1.
  alpha-D-Glucose <=> beta-D-Glucose (R01602, EC 5.1.3.3). Catalysed by aldose 1-epimerase: 125760803, 125762183.
  D-Glucono-1,5-lactone <=> D-Gluconic acid. D-Glucono-1,5-lactone + H2O <=> D-Gluconic acid (R01519, EC 3.1.1.17). Catalysed by gluconolactonase: 125764600.
  beta-D-Glucose <=> beta-D-Glucose 6-phosphate. ATP + beta-D-Glucose <=> ADP + beta-D-Glucose 6-phosphate (R01600, EC 2.7.1.1). Catalysed by hexokinase: Hex-A (125770021).
  beta-D-Glucose <=> beta-D-Glucose 6-phosphate. beta-D-Glucose + ADP <=> beta-D-Glucose 6-phosphate + AMP (R09086, EC 2.7.1.147). Catalysed by ADP-dependent glucokinase: 125771976.
  alpha-D-Glucose <=> alpha-D-Glucose 6-phosphate. ATP + alpha-D-Glucose <=> ADP + alpha-D-Glucose 6-phosphate (R01786, EC 2.7.1.1). Catalysed by hexokinase: Hex-A.
  alpha-D-Glucose <=> alpha-D-Glucose 6-phosphate. alpha-D-Glucose + ADP <=> alpha-D-Glucose 6-phosphate + AMP (R09085, EC 2.7.1.147). Catalysed by ADP-dependent glucokinase: 125771976.
  D-Glucose 1-phosphate <=> alpha-D-Glucose 6-phosphate (R00959, EC 5.4.2.2). Catalysed by phosphoglucomutase: Pgm1 (125769324), Pgm2a (125775161).
  Butanoyl-CoA <=> Crotonoyl-CoA. Butanoyl-CoA + FAD <=> FADH2 + Crotonoyl-CoA (R01175, EC 1.3.8.1). Catalysed by butyryl-CoA dehydrogenase: Arc42 (125761232), 125763760.
  Benzoyl phosphate <=> Benzoate. Benzoyl phosphate + H2O <=> Benzoate + Orthophosphate (R01421, EC 3.6.1.7). Catalysed by acylphosphatase: 125763294, 125775197.
  Pyridoxamine <=> Pyridoxal. Pyridoxamine + H2O + Oxygen <=> Pyridoxal + Ammonia + Hydrogen peroxide (R01710, EC 1.4.3.5). Catalysed by pyridoxamine 5'-phosphate oxidase: 125764350.
  Pyridoxine <=> Pyridoxal. Pyridoxine + Oxygen <=> Pyridoxal + Hydrogen peroxide (R01711, EC 1.4.3.5). Catalysed by pyridoxamine 5'-phosphate oxidase: 125764350.
  L-Threonine <=> Glycine. L-Threonine <=> Glycine + Acetaldehyde (R00751, EC 4.1.2.48). Catalysed by threonine aldolase: 125764886.
  (S)-Lactate <=> Pyruvate. (S)-Lactate + NAD+ <=> Pyruvate + NADH + H+ (R00703, EC 1.1.1.27). Catalysed by L-lactate dehydrogenase: 125772317.
  epsilon-Caprolactone <=> 6-Hydroxyhexanoic acid. epsilon-Caprolactone + H2O <=> 6-Hydroxyhexanoic acid (R03751, EC 3.1.1.17). Catalysed by gluconolactonase: 125764600.
  6-Hydroxyhexanoic acid <=> Adipate semialdehyde. 6-Hydroxyhexanoic acid + NADP+ <=> Adipate semialdehyde + NADPH + H+ (R05231, EC 1.1.1.2). Catalysed by alcohol dehydrogenase (NADP+): 125775103.
  3-Hydroxy-3-(4-methylpent-3-en-1-yl)glutaryl-CoA <=> 7-Methyl-3-oxo-6-octenoyl-CoA. 3-Hydroxy-3-(4-methylpent-3-en-1-yl)glutaryl-CoA <=> 7-Methyl-3-oxo-6-octenoyl-CoA + Acetate (R08090, EC 4.1.3.4). Catalysed by hydroxymethylglutaryl-CoA lyase: 125766300.
  3-Hydroxy-5-methylhex-4-enoyl-CoA <=> 5-Methyl-3-oxo-4-hexenoyl-CoA. 3-Hydroxy-5-methylhex-4-enoyl-CoA + NAD+ <=> 5-Methyl-3-oxo-4-hexenoyl-CoA + NADH + H+ (R08094, EC 1.1.1.35). Catalysed by 3-hydroxyacyl-CoA dehydrogenase: 125770920.
  O-Phospho-L-serine <=> 3-Phosphonooxypyruvate. O-Phospho-L-serine + 2-Oxoglutarate <=> 3-Phosphonooxypyruvate + L-Glutamate (R04173, EC 2.6.1.52). Catalysed by phosphoserine aminotransferase: 125774613.
  Chloroacetaldehyde <=> Chloroacetic acid. Chloroacetaldehyde + NAD+ + H2O <=> Chloroacetic acid + NADH + H+ (R05286, EC 1.2.1.3). Catalysed by aldehyde dehydrogenase (NAD+): 125761710, Aldh, 125766128.
  trans-3-Chloro-2-propene-1-ol <=> trans-3-Chloroallyl aldehyde. trans-3-Chloro-2-propene-1-ol + NAD+ <=> trans-3-Chloroallyl aldehyde + NADH + H+ (R05233, EC 1.1.1.1). Catalysed by S-(hydroxymethyl)glutathione dehydrogenase / alcohol dehydrogenase: Fdh.
  trans-3-Chloroallyl aldehyde <=> trans-3-Chloroacrylic acid. trans-3-Chloroallyl aldehyde + H2O <=> trans-3-Chloroacrylic acid + 2 H+ (R05237, EC 1.2.1.3). Catalysed by aldehyde dehydrogenase (NAD+): 125761710, Aldh, 125766128.
  cis-3-Chloro-2-propene-1-ol <=> cis-3-Chloroallyl aldehyde. cis-3-Chloro-2-propene-1-ol + NAD+ <=> cis-3-Chloroallyl aldehyde + NADH + H+ (R05234, EC 1.1.1.1). Catalysed by S-(hydroxymethyl)glutathione dehydrogenase / alcohol dehydrogenase: Fdh.
  cis-3-Chloroallyl aldehyde <=> cis-3-Chloroacrylic acid. cis-3-Chloroallyl aldehyde + H2O <=> cis-3-Chloroacrylic acid + 2 H+ (R05238, EC 1.2.1.3). Catalysed by aldehyde dehydrogenase (NAD+): 125761710, Aldh, 125766128.
  Phenylacetaldehyde <=> Phenylacetic acid. Phenylacetaldehyde + NAD+ + H2O <=> Phenylacetic acid + NADH + H+ (R02536, EC 1.2.1.5). Catalysed by aldehyde dehydrogenase (NAD(P)+): Aldh-III.
  Phenylacetaldehyde <=> Phenylacetic acid. Phenylacetaldehyde + NADP+ + H2O <=> Phenylacetic acid + NADPH + H+ (R02537, EC 1.2.1.5). Catalysed by aldehyde dehydrogenase (NAD(P)+): Aldh-III.
  1-Hydroxymethylnaphthalene <=> 1-Naphthaldehyde. 1-Hydroxymethylnaphthalene + NAD+ <=> 1-Naphthaldehyde + NADH + H+ (R06917, EC 1.1.1.1). Catalysed by S-(hydroxymethyl)glutathione dehydrogenase / alcohol dehydrogenase: Fdh.
  (2-Naphthyl)methanol <=> 2-Naphthaldehyde. (2-Naphthyl)methanol + NAD+ <=> 2-Naphthaldehyde + NADH + H+ (R06927, EC 1.1.1.1). Catalysed by S-(hydroxymethyl)glutathione dehydrogenase / alcohol dehydrogenase: Fdh.
  L-Fuconate <=> 2-Dehydro-3-deoxy-L-fuconate. L-Fuconate <=> 2-Dehydro-3-deoxy-L-fuconate + H2O (R03688, EC 4.2.1.68). Catalysed by L-fuconate dehydratase: 125768130.

Other genes on the map
  Amacr (125763955): alpha-methylacyl-CoA racemase [K01796; EC 5.1.99.4]

Modules complete in this genome
  Pentose phosphate pathway (Pentose phosphate cycle) (M00004)
  Pentose phosphate pathway, oxidative phase, glucose-6P => ribulose-5P (M00006)
  Pentose phosphate pathway, non-oxidative phase, fructose-6P => ribose-5P (M00007)
